Vitamin B6 metabolism in Salmonella enterica subsp enterica serovar Agona str 35 H 08
Subsystem of AGORA2 Salmonella enterica subsp enterica serovar Agona str 35 H 08, a genome-scale metabolic model of Salmonella enterica subsp enterica serovar Agona str 35 H 08, version 2.01. It holds 15 reactions and 22 genes.

1. Erythrose 4-phosphate dehydrogenase, EC 1.2.1.72
   D-Erythrose 4-phosphate + H2O + NAD+ <=> 4-Phospho-D-erythronate + 2 H+ + NADH  (cytosol)
   Genes: (SA35_RS10850 or SA35_RS17970) or (SA35_RS08730 or WP_000218338.1)
   MetaNetX MNXR1822

2. Erythronate 4-phosphate (4per) dehydrogenase, EC 1.1.1.290
   4-Phospho-D-erythronate + NAD+ <=> H+ + NADH + 2-Oxo-3-hydroxy-4-phosphobutanoate  (cytosol)
   Genes: 1265669.3.3252_3.peg
   MetaNetX MNXR4160

3. O-Phospho-4-hydroxy-L-threonine:2-oxoglutarate aminotransferase, EC 2.6.1.52
   L-glutamate + 2-Oxo-3-hydroxy-4-phosphobutanoate <=> 2-Oxoglutarate + O-Phospho-4-hydroxy-L-threonine  (cytosol)
   Genes: 1265669.3.3063.peg
   MetaNetX MNXR32039

4. 4-Hydroxy-L-threonine synthase, EC 4.2.3.1
   H2O + O-Phospho-4-hydroxy-L-threonine => 4-Hydroxy-L-threonine + phosphate  (cytosol)
   Genes: WP_000781110.1 or SA35_RS25515
   MetaNetX MNXR239

5. NAD-dependent threonine 4-phosphate dehydrogenase, EC 1.1.1.262
   NAD+ + O-Phospho-4-hydroxy-L-threonine <=> 2-Amino-3-oxo-4-phosphonooxybutyrate + H+ + NADH  (cytosol)
   Genes: 1265669.3.586_6.peg
   MetaNetX MNXR85368

6. 4-hydroxythreonine-4-phosphate dehydrogenase, EC 1.1.1.262
   2-Amino-3-oxo-4-phosphonooxybutyrate + H+ => 3-Amino-2-oxopropyl phosphate + CO2  (cytosol)
   Genes: SA35_RS26790 or WP_000448751.1 or SA35_RS09525
   MetaNetX MNXR85587

7. pyridoxine 5-phosphate synthase, EC 2.6.99.2
   3-Amino-2-oxopropyl phosphate + 1-deoxy-D-xylulose 5-phosphate => 2 H2O + H+ + Pyridoxine 5-phosphate + phosphate  (cytosol)
   Genes: 1265669.3.2073.peg
   MetaNetX MNXR8716

8. Pyridoxine 5-Phosphate Oxidase, EC 1.4.3.5
   O2 + Pyridoxine 5-phosphate => Hydrogen peroxide + Pyridoxal 5-phosphate  (cytosol)
   Genes: 1265669.3.1052.peg
   MetaNetX MNXR4138

9. Pyridoxal 5-Phosphate Phosphatase, EC 3.1.3.74
   H2O + Pyridoxal 5-phosphate => phosphate + Pyridoxal  (cytosol)
   Genes: 1265669.3.3391_16.peg
   Rhea 20536; KEGG R00173; MetaNetX MNXR103368

10. Pyridoxal Kinase, EC 2.7.1.35
   ATP + Pyridoxal => ADP + H+ + Pyridoxal 5-phosphate  (cytosol)
   Genes: 1265669.3.1054_11.peg or 1265669.3.2968_11.peg
   Rhea 10227; KEGG R00174; MetaNetX MNXR103361

11. pyridoxine 5-phosphate oxidase (anaerboic, EC 1.4.3.5
   NAD+ + Pyridoxine 5-phosphate => H+ + NADH + Pyridoxal 5-phosphate  (cytosol)

12. 4-(phosphonooxy)threonine:NAD oxidoreductase
   NAD+ + O-Phospho-4-hydroxy-L-threonine <=> 3-Amino-2-oxopropyl phosphate + CO2 + NADH  (cytosol)
   Genes: SA35_RS26790 or WP_000448751.1 or SA35_RS09525

13. Pyridoxamine Kinase, EC 2.7.1.35
   ATP + Pyridoxamine => ADP + H+ + Pyridoxamine 5-phosphate  (cytosol)
   Genes: (SA35_RS11595 or SA35_RS20165) or (WP_000241685.1 or SA35_RS25510)
   Rhea 25107; KEGG R02493; MetaNetX MNXR103357

14. Pyridoxamine 5-Phosphate Oxidase, EC 1.4.3.5
   H2O + O2 + Pyridoxamine 5-phosphate => Hydrogen peroxide + Ammonium + Pyridoxal 5-phosphate  (cytosol)
   Genes: SA35_RS11585
   MetaNetX MNXR84084

15. Pyridoxine Kinase, EC 2.7.1.35
   ATP + Pyridoxine => ADP + H+ + Pyridoxine 5-phosphate  (cytosol)
   Genes: (SA35_RS11595 or SA35_RS20165) or (SA35_RS25510 or WP_000241685.1)
   Rhea 25111; KEGG R01909; MetaNetX MNXR103362

Genes: WP_000781110.1, SA35_RS25515, SA35_RS26790, WP_000448751.1, SA35_RS09525, SA35_RS10850, SA35_RS17970, SA35_RS08730, WP_000218338.1, 1265669.3.3063.peg, 1265669.3.1052.peg, 1265669.3.2073.peg, 1265669.3.3252_3.peg, 1265669.3.586_6.peg, SA35_RS11585, SA35_RS11595, SA35_RS20165, WP_000241685.1, SA35_RS25510, 1265669.3.1054_11.peg, 1265669.3.2968_11.peg, 1265669.3.3391_16.peg